A KEGG organism pathway
Organism: Rossellomorea sp. DA94 (Prokaryotes > Bacteria > Bacilli > Rossellomorea)
Genes are placed on KEGG's reference pathway by orthology. The organism may not use every step.
Only part of this genome's gene assignments is listed here.

## Reactions
L-Aspartate => 4-Phospho-L-aspartate. ATP + L-Aspartate <=> ADP + 4-Phospho-L-aspartate (R00480, EC 2.7.2.4). Catalysed by aspartate kinase: P8596_16925.
Sulfate => Adenylyl sulfate. ATP + Sulfate <=> Diphosphate + Adenylyl sulfate (R00529, EC 2.7.7.4). Catalysed by sulfate adenylyltransferase: sat (P8596_10545), sat (P8596_12610).
Pyruvate + L-Aspartate 4-semialdehyde => (2S,4S)-4-Hydroxy-2,3,4,5-tetrahydrodipicolinate. L-Aspartate 4-semialdehyde + Pyruvate <=> (2S,4S)-4-Hydroxy-2,3,4,5-tetrahydrodipicolinate + H2O (R10147, EC 4.3.3.7). Catalysed by 4-hydroxy-tetrahydrodipicolinate synthase: dapA (P8596_10325).
(2S,4S)-4-Hydroxy-2,3,4,5-tetrahydrodipicolinate => 2,3,4,5-Tetrahydrodipicolinate. 2,3,4,5-Tetrahydrodipicolinate + NAD+ + H2O <=> (2S,4S)-4-Hydroxy-2,3,4,5-tetrahydrodipicolinate + NADH + H+ (R04198, EC 1.17.1.8). Catalysed by 4-hydroxy-tetrahydrodipicolinate reductase: dapB (P8596_14365).
(2S,4S)-4-Hydroxy-2,3,4,5-tetrahydrodipicolinate => 2,3,4,5-Tetrahydrodipicolinate. 2,3,4,5-Tetrahydrodipicolinate + NADP+ + H2O <=> (2S,4S)-4-Hydroxy-2,3,4,5-tetrahydrodipicolinate + NADPH + H+ (R04199, EC 1.17.1.8). Catalysed by 4-hydroxy-tetrahydrodipicolinate reductase: dapB.

## Other genes on the map
asd (P8596_10315): aspartate-semialdehyde dehydrogenase [K00133; EC 1.2.1.11]

This pathway is Monobactam biosynthesis - Rossellomorea sp. DA94.
KEGG pathway rod00261
Class: Metabolism > Biosynthesis of other secondary metabolites

Monobactams are beta-lactam antibiotics containing a monocyclic beta-lactam nucleus, which is structurally different from penicillin and cephalosporin core structures with another fused ring. This diagram shows biosynthesis of nocardicin A, a naturally occurring monobactam, via the pentapeptide formed by condensation of L-4-hydroxyphenylglycine (L-pHPG), L-arginine and L-serine. Other naturally occurring monobactams are also shown but the biosynthetic pathway is not yet fully characterized. Sulfazecin and other 3-aminomonobactamic acid derivatives are derived from serine or threonine, and tabtoxinine-beta-lactam is a phytotoxin. Aztreonam, a synthetic monobactam originally isolated as SQ 26,180 from Chromobacterium violaceum, is the first clinically used monobactam.
